Path2Models BMID000000142762: Carotenoid biosynthesis
Organism: Neisseria meningitidis serogroup C (strain 8013)
3 reactions and 1 gene.
The model assigns no subsystems; reactions are grouped by the KEGG pathway of their KEGG reaction, so a group may be only a fragment of its pathway. Arrows are two-way because the pipeline did not curate directions.

1. Geranylgeranyl-diphosphate:geranylgeranyl-diphosphate geranylgeranyltransferase (MNXR57020_i), EC 2.5.1.32, 2.5.1.99
   2 Geranylgeranyl diphosphate ⇌ diphosphate(3-) + (1R,2R,3R)-prephytoene diphosphate  (intracellular)
   Genes: NMV_1261

2. prephytoene diphosphate:geranylgeranyl-diphosphate geranylgeranyltransferase (MNXR15602_i), EC 2.5.1.32
   diphosphate(3-) + 15-cis-phytoene ⇌ (1R,2R,3R)-prephytoene diphosphate  (intracellular)
   Genes: NMV_1261

3. prephytoene diphosphate:geranylgeranyl-diphosphate geranylgeranyltransferase (MNXR8603_i), EC 2.5.1.32, 2.5.1.99
   diphosphate(3-) + all-trans-phytoene ⇌ (1R,2R,3R)-prephytoene diphosphate  (intracellular)
   Genes: NMV_1261